One subsystem of AGORA2 Escherichia coli EC4436, a genome-scale metabolic model of Escherichia coli EC4436, version 2.01: 3 reactions and 7 genes.

1. 3-Sulfoalanine Carboxy-Lyase, EC 4.1.1.15, 4.1.1.29
   L-cysteate(1-) + H+ -> CO2 + Taurine  (cytosol)
   Genes: WP_001295380.1 or WP_000978640.1
   Rhea 25224; KEGG R01682; MetaNetX MNXR101032

2. L-arginine:taurine amidinotransferase
   L-arginine + Taurine <-> Ornithine + Taurocyamine  (cytosol)
   Genes: ECEC4436_RS02705 or ECEC4436_RS10235 or ECEC4436_RS20960 or ECEC4436_RS00465

3. Hypotaurine:NAD+ Oxidoreductase
   H2O + Hypotaurine + NAD+ <-> H+ + NADH + Taurine  (cytosol)
   Genes: WP_000160811.1
   MetaNetX MNXR105333

Genes: WP_001295380.1, WP_000978640.1, ECEC4436_RS02705, ECEC4436_RS10235, ECEC4436_RS20960, ECEC4436_RS00465, WP_000160811.1

Subsystem: Taurine and hypotaurine metabolism